AGORA2 Escherichia coli H494: Glycolysis/gluconeogenesis
Organism: Escherichia coli H494
38 reactions and 72 genes.

1. 6-phospho-beta-glucosidase (6PHBG), EC 3.2.1.86
   H2O + Salicin 6-phosphate → 2-(Hydroxymethyl)phenol + D-Glucose 6-phosphate  (cytosol)
   Genes: ESQG_RS04580 or ESQG_RS03825 or ESQG_RS10185 or WP_000078722.1 or WP_000012618.1 or WP_001338826.1 or WP_000110316.1 or WP_000643232.1
   MetaNetX MNXR68225

2. alpha-D-Glucose 6-phosphate ketol-isomerase (G6PI), EC 5.3.1.9
   D-Glucose 6-phosphate ⇌ beta-D-glucose 6-phosphate  (cytosol)
   Genes: WP_000790009.1 or ESQG_RS15070
   MetaNetX MNXR69084

3. beta-D-Glucose 6-phosphate ketol-isomerase (G6PI3), EC 5.3.1.9
   beta-D-glucose 6-phosphate ⇌ D-Fructose 6-phosphate  (cytosol)
   Genes: WP_000790009.1 or ESQG_RS15070
   MetaNetX MNXR82946

4. Phosphofructokinase (PFK), EC 2.7.1.11
   ATP + D-Fructose 6-phosphate → ADP + D-Fructose 1,6-bisphosphate + H+  (cytosol)
   Genes: 656405.3.4880_22.peg or 656405.3.926_23.peg
   MetaNetX MNXR102507

5. Fructose-Bisphosphate Aldolase (FBA), EC 4.1.2.13
   D-Fructose 1,6-bisphosphate ⇌ Dihydroxyacetone phosphate + Glyceraldehyde 3-phosphate  (cytosol)
   Genes: 656405.3.2901_5.peg or 656405.3.3850_5.peg or 656405.3.534_4.peg
   Rhea 14732; KEGG R01068; MetaNetX MNXR99459

6. Triose-Phosphate Isomerase (TPI), EC 5.3.1.1
   Dihydroxyacetone phosphate ⇌ Glyceraldehyde 3-phosphate  (cytosol)
   Genes: 656405.3.4885_45.peg
   KEGG R01015; MetaNetX MNXR104918

7. Glyceraldehyde-3-Phosphate Dehydrogenase (GAPD), EC 1.2.1.12, 1.2.1.59
   Glyceraldehyde 3-phosphate + NAD+ + phosphate ⇌ 3-Phospho-D-glyceroyl phosphate + H+ + NADH  (cytosol)
   Genes: 656405.3.1917_11.peg
   Rhea 10303; KEGG R01061; MetaNetX MNXR100040

8. Acylphosphatase (ACYP), EC 3.6.1.7
   3-Phospho-D-glyceroyl phosphate + H2O → 3-Phospho-D-glycerate + H+ + phosphate  (cytosol)
   Genes: ESQG_RS12660
   KEGG R01515; MetaNetX MNXR95410

9. Phosphoglycerate Kinase (PGK), EC 2.7.2.3
   3-Phospho-D-glycerate + ATP ⇌ 3-Phospho-D-glyceroyl phosphate + ADP  (cytosol)
   Genes: 656405.3.2902_30.peg
   Rhea 14804; KEGG R01512; MetaNetX MNXR102538

10. Diphosphoglyceromutase (DPGM), EC 5.4.2.4
   3-Phospho-D-glyceroyl phosphate ⇌ 2,3-bisphosphonato-D-glycerate(5-) + H+  (cytosol)
   Genes: ESQG_RS21100
   MetaNetX MNXR97765

11. Phosphoglycerate Mutase (PGM), EC 5.4.2.1, 5.4.2.11, 5.4.2.12
   D-Glycerate 2-phosphate ⇌ 3-Phospho-D-glycerate  (cytosol)
   Genes: 656405.3.1420_33.peg or 656405.3.2637_33.peg or 656405.3.4334_34.peg
   Rhea 15904; KEGG R01518; MetaNetX MNXR102547

12. Fructose-Bisphosphatase (FBP), EC 3.1.3.11
   D-Fructose 1,6-bisphosphate + H2O → D-Fructose 6-phosphate + phosphate  (cytosol)
   Genes: 656405.3.1574_8.peg or 656405.3.2906_10.peg or 656405.3.4891_10.peg
   MetaNetX MNXR99465

13. Glucose-6-Phosphate Isomerase (PGI), EC 5.3.1.9
   D-Glucose 6-phosphate ⇌ D-Fructose 6-phosphate  (cytosol)
   Genes: 656405.3.1857_27.peg
   MetaNetX MNXR102535

14. phosphoglucomutase (PGMT2), EC 5.4.2.2
   beta D-Glucose 1-phosphate ⇌ beta-D-glucose 6-phosphate  (cytosol)
   Genes: (WP_000775799.1 or ESQG_RS14285) or (ESQG_RS14285 or WP_000775799.1)
   MetaNetX MNXR6562

15. Phosphoglucomutase (PGMT), EC 5.4.2.2, 5.4.2.5, 5.4.2.8
   D-Glucose 1-phosphate ⇌ D-Glucose 6-phosphate  (cytosol)
   Genes: (ESQG_RS06585 or WP_000974363.1) or (WP_000775799.1 or ESQG_RS14285)
   KEGG R08639; MetaNetX MNXR102548

16. Salicin 6 phosphate glucohydrolase (6PHBG2), EC 3.2.1.86
   H2O + Salicin 6-phosphate → 2-(Hydroxymethyl)phenol + beta-D-glucose 6-phosphate  (cytosol)
   Genes: ESQG_RS01905 or (WP_000110316.1 or WP_000643232.1 or WP_000012618.1 or WP_001338826.1 or ESQG_RS10185 or WP_000078722.1 or ESQG_RS04580 or ESQG_RS03825) or (WP_000110316.1 or WP_000643232.1 or WP_000012618.1 or WP_001338826.1 or ESQG_RS10185 or WP_000078722.1 or ESQG_RS04580 or ESQG_RS03825)
   MetaNetX MNXR54928

17. Arbutin 6-phosphate glucohydrolase (AB6PGH), EC 3.2.1.86
   Arbutin 6-phosphate + H2O → D-Glucose 6-phosphate + Hydroquinone  (cytosol)
   Genes: WP_000110316.1 or WP_000643232.1 or WP_001338826.1 or WP_000012618.1 or WP_000078722.1 or ESQG_RS10185 or ESQG_RS03825 or ESQG_RS04580
   MetaNetX MNXR80352

18. Arbutin 6-phosphate glucohydrolase (AB6PGH2), EC 3.2.1.86
   Arbutin 6-phosphate + H2O → beta-D-glucose 6-phosphate + Hydroquinone  (cytosol)
   Genes: ESQG_RS01905 or (WP_000012618.1 or WP_001338826.1 or WP_000643232.1 or WP_000110316.1 or ESQG_RS04580 or ESQG_RS03825 or ESQG_RS10185 or WP_000078722.1) or (ESQG_RS03825 or ESQG_RS04580 or ESQG_RS10185 or WP_000078722.1 or WP_000012618.1 or WP_001338826.1 or WP_000643232.1 or WP_000110316.1)
   MetaNetX MNXR79708

19. alpha-D-Hexose 1-phosphate 1,6-phosphomutase (AHPPM)
   alpha-D-Hexose 1-phosphate ⇌ alpha-D-Hexose 6-phosphate  (cytosol)
   Genes: ESQG_RS14285 or WP_000775799.1

20. alcohol dehydrogenase (ethanol) (ALCD2x), EC 1.1.1.1, 1.1.1.71
   Ethanol + NAD+ ⇌ Acetaldehyde + H+ + NADH  (cytosol)
   Genes: (WP_050542807.1 or ESQG_RS04905 or WP_000737352.1 or WP_001389176.1 or ESQG_RS16540 or ESQG_RS18900 or ESQG_RS13915 or WP_001058802.1 or ESQG_RS05030) or (ESQG_RS16540 or WP_001389176.1 or WP_000737352.1 or ESQG_RS04905 or WP_050542807.1 or ESQG_RS05030 or WP_001058802.1 or ESQG_RS13915 or ESQG_RS18900)
   Rhea 25293; KEGG R00754; MetaNetX MNXR95725

21. Aldehyde Dehydrogenase (Acetaldehyde, NAD) (ALDD2x), EC 1.2.1.3, 1.2.1.5
   Acetaldehyde + H2O + NAD+ → Acetate + 2 H+ + NADH  (cytosol)
   Genes: WP_001075711.1 or WP_000115948.1 or WP_000153502.1 or WP_000183978.1
   Rhea 25297; KEGG R00710; MetaNetX MNXR95749

22. Acetyl Coenzyme A Synthetase (ACS), EC 6.2.1.1
   Acetate + ATP + CoA → Acetyl-CoA + AMP + Diphosphate  (cytosol)
   Genes: WP_000078239.1 or ESQG_RS15300
   Rhea 23179; KEGG R00235; MetaNetX MNXR95413

23. pyruvate dehydrogenase (dihydrolipoamide) reversible (PDHbr), EC 2.3.1.12
   S-Acetyldihydrolipoamide + CoA ⇌ Acetyl-CoA + dihydrolipoamide  (cytosol)
   Genes: ESQG_RS17650
   MetaNetX MNXR55828

24. pyruvate dehydrogenase (dihydrolipoamide dehydrogenase) (PDHc), EC 1.8.1.4
   dihydrolipoamide + NAD+ → H+ + lipoamide + NADH  (cytosol)
   Genes: ESQG_RS17655 or ESQG_RS17655 or ESQG_RS18775
   MetaNetX MNXR55548

25. aldehyde dehydrogenase D glyceraldehyde NAD (ALDD8x)
   D-Glyceraldehyde + H2O + NAD+ → D-glycerate + 2 H+ + NADH  (cytosol)
   Genes: WP_000183978.1 or WP_000115948.1 or WP_001075711.1 or WP_000153502.1

26. 6-phospho-beta-glucosidase (BGLA1), EC 3.2.1.86
   6-Phospho-beta-D-glucosyl-(1,4)-D-glucose + H2O → D-Glucose 6-phosphate + D-glucose  (cytosol)
   Genes: (ESQG_RS04580 or ESQG_RS03825 or ESQG_RS10185 or WP_000078722.1 or WP_000012618.1 or WP_001338826.1 or WP_000110316.1 or WP_000643232.1) or (WP_000078722.1 or ESQG_RS10185 or ESQG_RS03825 or ESQG_RS04580 or WP_000110316.1 or WP_000643232.1 or WP_001338826.1 or WP_000012618.1)
   MetaNetX MNXR93692

27. aldose 1-epimerase (glucose), reversible (GALM1r), EC 5.1.3.3
   beta D-glucose ⇌ D-glucose  (cytosol)
   Genes: (ESQG_RS11385 or WP_001330865.1) or ESQG_RS11400
   MetaNetX MNXR93728

28. Hexokinase (D-Glucose:ATP) (HEX1), EC 2.7.1.1, 2.7.1.2
   ATP + D-glucose → ADP + D-Glucose 6-phosphate + H+  (cytosol)
   Genes: WP_000170346.1 or ESQG_RS22855
   Rhea 17828; KEGG R00299; MetaNetX MNXR100612

29. Enolase (ENO), EC 4.2.1.11
   D-Glycerate 2-phosphate ⇌ H2O + Phosphoenolpyruvate  (cytosol)
   Genes: 656405.3.2762_3.peg or 656405.3.4491_3.peg
   Rhea 10167; KEGG R00658; MetaNetX MNXR97932

30. Pyruvate Kinase (PYK), EC 2.7.1.40
   ADP + H+ + Phosphoenolpyruvate → ATP + Pyruvate  (cytosol)
   Genes: 656405.3.785_36.peg or 656405.3.977_36.peg
   Rhea 18160; KEGG R00200; MetaNetX MNXR103371

31. L-Lactate Dehydrogenase (LDH_L), EC 1.1.1.27
   L-lactate + NAD+ ⇌ H+ + NADH + Pyruvate  (cytosol)
   Genes: ESQG_RS03260 or ESQG_RS03260
   Rhea 23447; KEGG R00703; MetaNetX MNXR101040

32. phosphoenolpyruvate synthase (PPS), EC 2.7.9.2
   ATP + H2O + Pyruvate → AMP + 2 H+ + Phosphoenolpyruvate + phosphate  (cytosol)
   Genes: WP_000069375.1 or ESQG_RS19355
   MetaNetX MNXR4414

33. fructose-1-phosphate kinase (FRUK), EC 2.7.1.56
   ATP + D-Fructose 1-phosphate → ADP + D-Fructose 1,6-bisphosphate + H+  (cytosol)
   Genes: ((ESQG_RS21715 or WP_000091263.1) and unknown gene) or (ESQG_RS11390 or WP_000053437.1)
   MetaNetX MNXR2301

34. Glucose-1-phosphatase, irreversible (G1PPi)
   D-Glucose 1-phosphate + H2O → D-glucose + phosphate  (cytosol)
   Genes: ESQG_RS12830

35. glucose-1-phosphate adenylyltransferase (GLGC), EC 2.7.7.27
   ATP + D-Glucose 1-phosphate + H+ → ADP alpha-D-glucoside(2-) + Diphosphate  (cytosol)
   Genes: (WP_000253975.1 or ESQG_RS05860) and unknown gene
   MetaNetX MNXR33815

36. ATPD-glucose 6-phosphotransferase (HEXb), EC 2.7.1.1
   ATP + beta D-glucose → ADP + beta-D-glucose 6-phosphate + H+  (cytosol)
   Genes: WP_000170346.1 or ESQG_RS22855
   MetaNetX MNXR5673

37. 3-Phospho-D-erythronate hydro-lyase (PEHL)
   3-Phospho-D-erythronate ⇌ H2O + Phosphoenol-4-deoxy-3-tetrulosonate  (cytosol)
   Genes: ESQG_RS22135 or WP_001255609.1

38. Phosphofructokinase (PFK_2), EC 2.7.1.11
   ATP + D-Tagatose 6-phosphate → ADP + H+ + D-Tagatose 1,6-biphosphate  (cytosol)
   Genes: ((WP_000091263.1 or ESQG_RS21715) and unknown gene) or ESQG_RS00635 or (ESQG_RS11390 or WP_000053437.1)
   MetaNetX MNXR4173